One subsystem of AGORA2 Enterococcus faecium E1620, a genome-scale metabolic model of Enterococcus faecium E1620, version 2.01: 18 reactions and 18 genes.

1. acetaldehyde dehydrogenase (acetylating), EC 1.2.1.10
   Acetaldehyde + CoA + NAD+ <=> Acetyl-CoA + H+ + NADH  (cytosol)
   Genes: OIK_RS14555

2. Acetyl-CoA:carbon-dioxide ligase (ADP-forming), EC 6.4.1.2
   Acetyl-CoA + Carboxybiotin-carboxyl-carrier protein => Holocarboxylase (biotin covalent bound to Lys residue of apoC) + Malonyl-CoA  (cytosol)
   Genes: OIK_RS11030 and OIK_RS11035

3. Pyruvate-flavodoxin oxidoreductase (EC 1.2.7.-), EC 1.2.7.1
   Acetyl-CoA + CO2 + Reduced ferredoxin <=> CoA + Oxidized ferredoxin + H+ + Pyruvate  (cytosol)
   Genes: OIK_RS05840

4. D-Lactate Dehydrogenase, EC 1.1.1.28
   D-lactate + NAD+ <=> H+ + NADH + Pyruvate  (cytosol)
   Genes: OIK_RS11905

5. pyruvate formate lyase, EC 2.3.1.54
   CoA + Pyruvate => Acetyl-CoA + Formate  (cytosol)
   Genes: OIK_RS11740 or OIK_RS11745

6. phosphotransacetylase, EC 2.3.1.8
   Acetyl-CoA + phosphate <=> Acetyl phosphate + CoA  (cytosol)
   Genes: OIK_RS07735

7. acetate kinase, EC 2.7.2.1
   Acetate + ATP <=> Acetyl phosphate + ADP  (cytosol)
   Genes: OIK_RS16785

8. pyruvate oxidase, EC 1.2.3.3
   H+ + O2 + phosphate + Pyruvate => Acetyl phosphate + CO2 + Hydrogen peroxide  (cytosol)
   Genes: OIK_RS15480

9. alcohol dehydrogenase (glycerol), EC 1.1.1.1
   D-Glyceraldehyde + H+ + NADH <=> Glycerol + NAD+  (cytosol)
   Genes: OIK_RS14555

10. Dihydroxyacetone phosphotransferase, EC 2.7.1.121
   glycerone + Phosphoenolpyruvate => Dihydroxyacetone phosphate + Pyruvate  (cytosol)
   Genes: OIK_RS08955 or OIK_RS08955 or OIK_RS08945 or OIK_RS08950

11. Methylglyoxal Synthase, EC 4.2.3.3
   Dihydroxyacetone phosphate => methylglyoxal + phosphate  (cytosol)
   Genes: OIK_RS13945

12. Lactoylglutathione Lyase, EC 4.4.1.5
   Reduced glutathione + methylglyoxal => (R)-S-lactoylglutathionate(1-)  (cytosol)
   Genes: OIK_RS07340

13. Hydroxyacylglutathione Hydrolase, EC 3.1.2.6
   H2O + (R)-S-lactoylglutathionate(1-) => Reduced glutathione + H+ + D-lactate  (cytosol)
   Genes: OIK_RS12255

14. D-Lactate dehydrogenase irreversible, EC 1.1.2.4, 1.1.2.5
   2 Ferricytochrome c + D-lactate => 2 Ferrocytochrome C + 2 H+ + Pyruvate  (cytosol)
   Genes: OIK_RS11905

15. D-lactate dehydrogenase, EC 1.1.2.4
   D-lactate + Ubiquinone-8 => Pyruvate + Ubiquinol-8  (cytosol)
   Genes: OIK_RS11905

16. L-Lactate dehydrogenase, irreversible
   2 Ferricytochrome c + L-lactate => 2 Ferrocytochrome C + 2 H+ + Pyruvate  (cytosol)
   Genes: OIK_RS16350 or OIK_RS12840

17. L-Lactate dehydrogenase (ubiquinone), EC 1.1.2.3
   L-lactate + Ubiquinone-8 => Pyruvate + Ubiquinol-8  (cytosol)
   Genes: OIK_RS16350 or OIK_RS12840

18. L-Lactate dehydrogenase (menaquinone), EC 1.1.2.3
   L-lactate + Menaquinone 8 => Menaquinol 8 + Pyruvate  (cytosol)
   Genes: OIK_RS12840 or OIK_RS16350

Genes: OIK_RS14555, OIK_RS11030, OIK_RS11035, OIK_RS16785, OIK_RS08955, OIK_RS08945, OIK_RS08950, OIK_RS11905, OIK_RS12255, OIK_RS07340, OIK_RS16350, OIK_RS12840, OIK_RS13945, OIK_RS11740, OIK_RS11745, OIK_RS05840, OIK_RS07735, OIK_RS15480

Subsystem: Pyruvate metabolism